Exchange/demand reaction in Klebsiella pneumoniae subsp pneumoniae KPNIH8
Subsystem of AGORA2 Klebsiella pneumoniae subsp pneumoniae KPNIH8, a genome-scale metabolic model of Klebsiella pneumoniae subsp pneumoniae KPNIH8, version 2.01. It holds 240 reactions and 117 genes.
Reactions are grouped by the subsystem they have in other AGORA2 strains.

- ATP + H2O => ADP + H+ + phosphate in the cytoplasm. Demand for ATP, Cytosolic, no gene assigned. MetaNetX MNXR892.
- => DNA replication in the cytoplasm. DNA replication, encoded by KPNIH8_RS09820 and unknown gene and (WP_002889890.1 or WP_004152207.1 or WP_002917631.1 or KPNIH8_RS24255) and unknown gene and (WP_004151531.1 or KPNIH8_RS10175) and KPNIH8_RS08165 and unknown gene and KPNIH8_RS26520 and (KPNIH8_RS08855 or WP_002901763.1) and KPNIH8_RS20940 and (KPNIH8_RS12360 or WP_004152654.1 or KPNIH8_RS01275 or WP_004152644.1 or KPNIH8_RS01425) and KPNIH8_RS10190 and KPNIH8_RS24450 and unknown gene and KPNIH8_RS25650 and (WP_002913012.1 or KPNIH8_RS27100) and unknown gene and KPNIH8_RS24415 and KPNIH8_RS06840 and KPNIH8_RS11110 and KPNIH8_RS10185 and unknown genes.
- => Protein biosynthesis in the cytoplasm. Protein biosynthesis, encoded by KPNIH8_RS24260 and KPNIH8_RS23750 and KPNIH8_RS19910 and KPNIH8_RS03300 and KPNIH8_RS03210 and KPNIH8_RS03290 and KPNIH8_RS03270 and KPNIH8_RS23470 and KPNIH8_RS26560 and KPNIH8_RS04380 and unknown gene and KPNIH8_RS03245 and KPNIH8_RS11995 and KPNIH8_RS08240 and KPNIH8_RS15895 and KPNIH8_RS03190 and KPNIH8_RS27495 and KPNIH8_RS15905 and (KPNIH8_RS03590 or KPNIH8_RS16430) and KPNIH8_RS12895 and KPNIH8_RS03315 and KPNIH8_RS03280 and KPNIH8_RS12855 and KPNIH8_RS04385 and KPNIH8_RS03295 and KPNIH8_RS03305 and unknown gene and (KPNIH8_RS17775 or KPNIH8_RS10525) and KPNIH8_RS03265 and (KPNIH8_RS21020 or KPNIH8_RS30920) and KPNIH8_RS03240 and KPNIH8_RS23645 and KPNIH8_RS03235 and (WP_002919147.1 or KPNIH8_RS03160) and KPNIH8_RS11655 and KPNIH8_RS11660 and KPNIH8_RS03250 and KPNIH8_RS15890 and KPNIH8_RS03220 and KPNIH8_RS16290 and KPNIH8_RS23640 and KPNIH8_RS11065 and KPNIH8_RS15900 and KPNIH8_RS07050 and KPNIH8_RS13765 and KPNIH8_RS16285 and KPNIH8_RS07330 and KPNIH8_RS03320 and KPNIH8_RS03200 and KPNIH8_RS11645 and KPNIH8_RS03230 and unknown gene and KPNIH8_RS19025 and KPNIH8_RS13925 and (KPNIH8_RS09825 or KPNIH8_RS21025) and KPNIH8_RS03225 and KPNIH8_RS05505 and KPNIH8_RS03285 and KPNIH8_RS19900 and KPNIH8_RS07055 and KPNIH8_RS05490 and KPNIH8_RS04375 and KPNIH8_RS23475 and KPNIH8_RS08145 and KPNIH8_RS03205 and KPNIH8_RS20785 and KPNIH8_RS10195 and KPNIH8_RS07335 and KPNIH8_RS25640 and KPNIH8_RS22460 and KPNIH8_RS03310 and KPNIH8_RS03260 and unknown gene and KPNIH8_RS03275 and KPNIH8_RS08025 and KPNIH8_RS03255 and KPNIH8_RS15910.
- => RNA transcription in the cytoplasm. RNA transcription, encoded by KPNIH8_RS24330 and KPNIH8_RS03195 and KPNIH8_RS07790 and KPNIH8_RS04390 and (WP_004144518.1 or KPNIH8_RS24250) and KPNIH8_RS04395 and unknown gene and (KPNIH8_RS30540 or WP_004151535.1) and unknown gene and KPNIH8_RS26745 and (WP_002918252.1 or KPNIH8_RS23730) and KPNIH8_RS05495 and unknown gene.
Boundary reactions, cytoplasm, leaves the system: 2-(Hydroxymethyl)phenol; 4-Hydroxy-benzyl alcohol; 5-deoxyribose; 5-Methylthio-D-ribose; Hydroquinone; KDO(2)-lipid IV(A) with laurate.
Boundary reactions, cytoplasm, both ways: 4,5-dihydroxy-2,3-pentanedione; Produced biomass; 5,6-Dimethylbenzimidazole.
Boundary reactions, extracellular, both ways: (S)-propane-1,2-diol; Propane-1,3-diol; 1,5-Diaminopentane; meso-2,6-Diaminoheptanedioate; 2-Hydroxyphenylacetate; (3,4-dihydroxyphenyl)acetate; 3-Hydroxyphenylacetate; 4-Aminobutanoate; (4-hydroxyphenyl)acetaldehyde; 5-Aminosalicylic Acid (Mesalamine); 5-Fluorouracil; 7-Aminoclonazepam; chenodeoxycholate; L-cysteate(1-); L-arabinitol; Acetate; N-Acetyl-5-Aminosalicylic Acid; Acetaldehyde; N-acetyl-D-glucosamine; N-Acetylisoniazid; (R)-Acetoin; Adenosine; Adenosylcobalamin; 2-Oxoglutarate; D-alanine; L-alanine; L-alanyl-L-aspartate; L-alanyl-L-glutamine; L-alanyl-L-glutamate; L-alanylglycine; L-alanyl-L-histidine; L-alanyl-L-leucine; L-alanyl-L-threonine; Allantoin; 7-Amino Nitrozepam; L-arabinose; Arabinotriose; Arbutin; L-arginine; L-asparagine; arsenite; arsenate; L-aspartate; (R)-3-hydroxybutyrate; R R 2 3 Butanediol; butanesulfonate; benzoate; Benzamide; calcium(2+); Cob(I)alamin; Cob(II)alamin; Cadmium; cellobiose; L-cysteinylglycine; Chloramphenicol; Choline; Cholate; Citrate; Chloride; Carbon dioxide; Co2+; cytosine; Cu2+; Cytidine; Clonazepam; 2-deoxyadenosine; deoxycholic acid; Deoxycytidine; Gemcitabine; 2,2-Difluorodeoxyuridine; glycochenodeoxycholate; Deoxyguanosine; 2,3-dihydroxicinnamic acid; 3-(2,3-Dihydroxyphenyl)propanoate; Diacetyl; Deoxyinosine; 2-deoxy-D-ribose; Deoxyuridine; Ethanolamine; ethanesulfonate; Ethanol; formaldehyde; 5-Fluorocytosine; Fe2+; Fe3+; Ferrichrome; Formate; D-Fructose; L-Fucose 1-phosphate; L-fucose; Fumarate; D-Glucose 6-phosphate; D-Galactose; D-Galactarate; D-Galactonate; galactitol; D-Galacturonate; D-Glucosamine; glycocholate; D-glucose; D-gluconate; D-glucarate(2-); D-glucuronate; L-glutamine; L-glutamate; Glycine; Glycyl-L-asparagine; Glycyl-L-aspartate; glycine betaine; Glycerol; Glycerol 3-phosphate; Gly-Cys; Glycyl-L-glutamine; Glycyl-L-glutamate; Glycylleucine; Glycyl-L-methionine; Glycylphenylalanine; Glycylproline; Glycyl-L-tyrosine; Guanosine; proton; Hydrogen; Water; Hexadecanoate (n-C16:0); hexanesulfonate; Hg2+; L-histidine; Hypoxanthine; L-isoleucine; myo-inositol; Inosine; Isethionic acid; Isoniazid; potassium; Kestose (2 fru, 1 glc inulin-type fructo-oligosaccharide); Kestopentaose (4 fru, 1 glc inulin-type fructo-oligosaccharide); Kestotetraose (3 fru, 1 glc inulin-type fructo-oligosaccharide); D-lactate; L-lactate; Lactulose; Lactose; L-leucine; L-lysine; L-malate; Maltose; Maltohexaose; maltotriose; D-Mannose; D-Mannose 6-phosphate; mannotriose (beta-1,4).
Boundary reactions, extracellular, both ways: Melibiose; methanol; D-Methionine; L-methionine; L-methionyl-L-alanine; L-methionine-R-sulfoxide; L-Methionine Sulfoxide; magnesium; methylammonium; Mn2+; D-Mannitol; 3-(n-Morpholino)Propanesulfonic Acid; methanesulfonate; Sodium; Nicotinate; Nicotinamide; Nitrosochloramphenicol; Ammonium; nickel; NMN; Nitrite; Nitrate; Nitrazepam, Benzalin, Neozepam; O2; octadecanoate (n-C18:0); Ornithine; oxalate(2-); Lead; L-phenylalanine; Protoheme; hydrogenphosphate; (R)-Pantothenate; Diphosphate; Phenylpropanoate; L-proline; Putrescine; R406; R788 (Fostamatinib); Raffinose; D-ribose; Riboflavin; L-Rhamnose; Salicin; D-glucitol; D-serine; L-serine; Siroheme; sulfate; Spermidine; L-Sorbose; Stachyose; Succinate; Sucrose; sulfoacetate; Taurine; taurocholate; taurochenodeoxycholate; Taurodeoxycholic acid; Thiamin; L-threonine; Thymidine; trimethylamine; Trimethylamine N-oxide; Trehalose; L-tryptophan; thiosulfate(2-); tetradecanoate (n-C14:0); Tyramine; L-tyrosine; uracil; Urea; Uridine; L-valine; Xanthine; aldehydo-D-xylose; Xylooligosaccharide, xylotetraose; Zinc.